bin13_IDBA_re-assembly_contigs.fa_assembly.RAST.mdl (vicru93/Community-scale-metabolic-modelling-in-AD): Glycerophospholipid metabolism
Organism: an organism or community that the file does not name
31 reactions and 18 genes.
The model file names no subsystems; reactions are grouped by the subsystem or pathway that their identifiers have in BiGG, VMH, KEGG or MetaCyc, so a group may be only a fragment of its pathway.

1. CDP-diacylglycerol synthetase (n-C14:1) (rxn08308_c0), EC 2.7.7.41
   CTP + 1,2-ditetradec-7-enoyl-sn-glycerol 3-phosphate -> PPi + H+ + CDP-1,2-ditetradec-7-enoylglycerol  (cytosol)
   Genes: bin13_IDBA_re-assembly_contigs.fa_assembly.RAST.CDS.721_mRNA and bin13_IDBA_re-assembly_contigs.fa_assembly.RAST.CDS.721

2. Phosphatidylserine syntase (n-C14:1) (rxn09207_c0), EC 2.7.8.8
   L-Serine + CDP-1,2-ditetradec-7-enoylglycerol -> CMP + 2 H+ + phosphatidylserine ditetradec-7-enoyl  (cytosol)
   Genes: bin13_IDBA_re-assembly_contigs.fa_assembly.RAST.CDS.858 and bin13_IDBA_re-assembly_contigs.fa_assembly.RAST.CDS.858_mRNA

3. Phosphatidylserine decarboxylase (n-C14:1) (rxn09199_c0), EC 4.1.1.65
   2 H+ + phosphatidylserine ditetradec-7-enoyl -> CO2 + phosphatidylethanolamine ditetradec-7-enoyl  (cytosol)
   Genes: bin13_IDBA_re-assembly_contigs.fa_assembly.RAST.CDS.720 and bin13_IDBA_re-assembly_contigs.fa_assembly.RAST.CDS.720_mRNA

4. sn-Glycerol-3-phosphate:NADP+ 2-oxidoreductase (rxn00612_c0), EC 1.1.1.94
   NADP + Glycerol-3-phosphate <-> NADPH + H+ + Glycerone-phosphate  (cytosol)
   Genes: bin13_IDBA_re-assembly_contigs.fa_assembly.RAST.CDS.1204_mRNA and bin13_IDBA_re-assembly_contigs.fa_assembly.RAST.CDS.1204

5. sn-Glycerol-3-phosphate:NAD+ 2-oxidoreductase (rxn00611_c0), EC 1.1.1.8, 1.1.1.94
   NAD + Glycerol-3-phosphate <-> NADH + H+ + Glycerone-phosphate  (cytosol)
   Genes: bin13_IDBA_re-assembly_contigs.fa_assembly.RAST.CDS.1204_mRNA and bin13_IDBA_re-assembly_contigs.fa_assembly.RAST.CDS.1204

6. CDP-diacylglycerol synthetase (n-C18:0) (rxn08311_c0), EC 2.7.7.41
   CTP + 1,2-dioctadecanoyl-sn-glycerol 3-phosphate -> PPi + H+ + CDP-1,2-dioctadecanoylglycerol  (cytosol)
   Genes: bin13_IDBA_re-assembly_contigs.fa_assembly.RAST.CDS.721_mRNA and bin13_IDBA_re-assembly_contigs.fa_assembly.RAST.CDS.721

7. Phosphatidylserine syntase (n-C18:0) (rxn09210_c0), EC 2.7.8.8
   L-Serine + CDP-1,2-dioctadecanoylglycerol -> CMP + 2 H+ + phosphatidylserine dioctadecanoyl  (cytosol)
   Genes: bin13_IDBA_re-assembly_contigs.fa_assembly.RAST.CDS.858 and bin13_IDBA_re-assembly_contigs.fa_assembly.RAST.CDS.858_mRNA

8. Phosphatidylserine decarboxylase (n-C18:0) (rxn09202_c0), EC 4.1.1.65
   2 H+ + phosphatidylserine dioctadecanoyl -> CO2 + phosphatidylethanolamine dioctadecanoyl  (cytosol)
   Genes: bin13_IDBA_re-assembly_contigs.fa_assembly.RAST.CDS.720 and bin13_IDBA_re-assembly_contigs.fa_assembly.RAST.CDS.720_mRNA

9. Phosphatidylglycerol synthase (n-C18:0) (rxn09113_c0), EC 2.7.8.5
   Glycerol-3-phosphate + CDP-1,2-dioctadecanoylglycerol -> CMP + Phosphatidylglycerophosphate dioctadecanoyl  (cytosol)

10. phosphatidylglycerol phosphate phosphatase (n-C18:0) (rxn09106_c0), EC 3.1.3.27
   Phosphatidylglycerophosphate dioctadecanoyl + H2O -> Phosphate + H+ + Phosphatidylglycerol dioctadecanoyl  (cytosol)

11. CDP-diacylglycerol synthetase (n-C12:0) (rxn08306_c0), EC 2.7.7.41
   CTP + 1,2-didodecanoyl-sn-glycerol 3-phosphate -> PPi + H+ + CDP-1,2-didodecanoylglycerol  (cytosol)
   Genes: bin13_IDBA_re-assembly_contigs.fa_assembly.RAST.CDS.721_mRNA and bin13_IDBA_re-assembly_contigs.fa_assembly.RAST.CDS.721

12. Phosphatidylserine syntase (n-C12:0) (rxn09205_c0), EC 2.7.8.8
   L-Serine + CDP-1,2-didodecanoylglycerol -> CMP + 2 H+ + phosphatidylserine didodecanoyl  (cytosol)
   Genes: bin13_IDBA_re-assembly_contigs.fa_assembly.RAST.CDS.858 and bin13_IDBA_re-assembly_contigs.fa_assembly.RAST.CDS.858_mRNA

13. Phosphatidylserine decarboxylase (n-C12:0) (rxn09197_c0), EC 4.1.1.65
   2 H+ + phosphatidylserine didodecanoyl -> CO2 + phosphatidylethanolamine didodecanoyl  (cytosol)
   Genes: bin13_IDBA_re-assembly_contigs.fa_assembly.RAST.CDS.720 and bin13_IDBA_re-assembly_contigs.fa_assembly.RAST.CDS.720_mRNA

14. glycerol-3-phosphate acyltransferase (C12:0) (rxn08546_c0), EC 2.3.1.15
   Glycerol-3-phosphate + Dodecanoyl-ACP -> ACP + 1-dodecanoyl-sn-glycerol 3-phosphate  (cytosol)
   Genes: bin13_IDBA_re-assembly_contigs.fa_assembly.RAST.CDS.1081_mRNA and bin13_IDBA_re-assembly_contigs.fa_assembly.RAST.CDS.1087_mRNA and bin13_IDBA_re-assembly_contigs.fa_assembly.RAST.CDS.335 and bin13_IDBA_re-assembly_contigs.fa_assembly.RAST.CDS.335_mRNA and bin13_IDBA_re-assembly_contigs.fa_assembly.RAST.CDS.1081 and bin13_IDBA_re-assembly_contigs.fa_assembly.RAST.CDS.1087

15. apolipoprotein N-acyltransferase (phosphatidylglycerol, periplasm) (rxn08120_c0)
   applipoprotein + Phosphatidylglycerol dihexadecanoyl <-> H+ + Lipoprotein + 2-Acyl-sn-glycero-3-phosphoglycerol hexadecanoyl  (cytosol)
   Genes: bin13_IDBA_re-assembly_contigs.fa_assembly.RAST.CDS.1224 and bin13_IDBA_re-assembly_contigs.fa_assembly.RAST.CDS.1224_mRNA

16. apolipoprotein N-acyltransferase (phosphatidylethanolamine, periplasm) (rxn08119_c0)
   applipoprotein + phosphatidylethanolamine dihexadecanoyl <-> H+ + Lipoprotein + 2-Acyl-sn-glycero-3-phosphoethanolamine (n-C16:0)  (cytosol)
   Genes: bin13_IDBA_re-assembly_contigs.fa_assembly.RAST.CDS.1224 and bin13_IDBA_re-assembly_contigs.fa_assembly.RAST.CDS.1224_mRNA

17. CDP-diacylglycerol synthetase (n-C16:1) (rxn08310_c0), EC 2.7.7.41
   CTP + 1,2-dihexadec-9-enoyl-sn-glycerol 3-phosphate -> PPi + H+ + CDP-1,2-dihexadec-9-enoylglycerol  (cytosol)
   Genes: bin13_IDBA_re-assembly_contigs.fa_assembly.RAST.CDS.721_mRNA and bin13_IDBA_re-assembly_contigs.fa_assembly.RAST.CDS.721

18. Phosphatidylserine syntase (n-C16:1) (rxn09209_c0), EC 2.7.8.8
   L-Serine + CDP-1,2-dihexadec-9-enoylglycerol -> CMP + 2 H+ + phosphatidylserine dihexadec-9-enoyl  (cytosol)
   Genes: bin13_IDBA_re-assembly_contigs.fa_assembly.RAST.CDS.858 and bin13_IDBA_re-assembly_contigs.fa_assembly.RAST.CDS.858_mRNA

19. Phosphatidylserine decarboxylase (n-C16:1) (rxn09201_c0), EC 4.1.1.65
   2 H+ + phosphatidylserine dihexadec-9-enoyl -> CO2 + phosphatidylethanolamine dihexadec-9enoyl  (cytosol)
   Genes: bin13_IDBA_re-assembly_contigs.fa_assembly.RAST.CDS.720 and bin13_IDBA_re-assembly_contigs.fa_assembly.RAST.CDS.720_mRNA

20. CDP-diacylglycerol synthetase (n-C18:1) (rxn08312_c0), EC 2.7.7.41
   CTP + 1,2-dioctadec-11-enoyl-sn-glycerol 3-phosphate -> PPi + H+ + CDP-1,2-dioctadec-11-enoylglycerol  (cytosol)
   Genes: bin13_IDBA_re-assembly_contigs.fa_assembly.RAST.CDS.721_mRNA and bin13_IDBA_re-assembly_contigs.fa_assembly.RAST.CDS.721

21. Phosphatidylserine syntase (n-C18:1) (rxn09211_c0), EC 2.7.8.8
   L-Serine + CDP-1,2-dioctadec-11-enoylglycerol -> CMP + 2 H+ + phosphatidylserine dioctadec-11-enoyl  (cytosol)
   Genes: bin13_IDBA_re-assembly_contigs.fa_assembly.RAST.CDS.858 and bin13_IDBA_re-assembly_contigs.fa_assembly.RAST.CDS.858_mRNA

22. Phosphatidylserine decarboxylase (n-C18:1) (rxn09203_c0), EC 4.1.1.65
   2 H+ + phosphatidylserine dioctadec-11-enoyl -> CO2 + phosphatidylethanolamine dioctadec-11-enoyl  (cytosol)
   Genes: bin13_IDBA_re-assembly_contigs.fa_assembly.RAST.CDS.720 and bin13_IDBA_re-assembly_contigs.fa_assembly.RAST.CDS.720_mRNA

23. CDP-diacylglycerol synthetase (n-C16:0) (rxn08309_c0), EC 2.7.7.41
   CTP + 1,2-dihexadecanoyl-sn-glycerol 3-phosphate -> PPi + H+ + CDP-1,2-dihexadecanoylglycerol  (cytosol)
   Genes: bin13_IDBA_re-assembly_contigs.fa_assembly.RAST.CDS.721_mRNA and bin13_IDBA_re-assembly_contigs.fa_assembly.RAST.CDS.721

24. Phosphatidylserine syntase (n-C16:0) (rxn09208_c0), EC 2.7.8.8
   L-Serine + CDP-1,2-dihexadecanoylglycerol -> CMP + 2 H+ + phosphatidylserine dihexadecanoyl  (cytosol)
   Genes: bin13_IDBA_re-assembly_contigs.fa_assembly.RAST.CDS.858 and bin13_IDBA_re-assembly_contigs.fa_assembly.RAST.CDS.858_mRNA

25. Phosphatidylserine decarboxylase (n-C16:0) (rxn09200_c0), EC 4.1.1.65
   2 H+ + phosphatidylserine dihexadecanoyl -> CO2 + phosphatidylethanolamine dihexadecanoyl  (cytosol)
   Genes: bin13_IDBA_re-assembly_contigs.fa_assembly.RAST.CDS.720 and bin13_IDBA_re-assembly_contigs.fa_assembly.RAST.CDS.720_mRNA

26. glycerol-3-phosphate acyltransferase (C14:1) (rxn08548_c0), EC 2.3.1.15
   2 H+ + Glycerol-3-phosphate + Tetradecenoyl-ACP -> ACP + 1-tetradec-7-enoyl-sn-glycerol 3-phosphate  (cytosol)
   Genes: bin13_IDBA_re-assembly_contigs.fa_assembly.RAST.CDS.1081_mRNA and bin13_IDBA_re-assembly_contigs.fa_assembly.RAST.CDS.1087_mRNA and bin13_IDBA_re-assembly_contigs.fa_assembly.RAST.CDS.335 and bin13_IDBA_re-assembly_contigs.fa_assembly.RAST.CDS.335_mRNA and bin13_IDBA_re-assembly_contigs.fa_assembly.RAST.CDS.1081 and bin13_IDBA_re-assembly_contigs.fa_assembly.RAST.CDS.1087

27. glycerol-3-phosphate acyltransferase (C16:0) (rxn08549_c0), EC 2.3.1.15
   2 H+ + Glycerol-3-phosphate + Palmitoyl-ACP -> ACP + 1-hexadecanoyl-sn-glycerol 3-phosphate  (cytosol)
   Genes: bin13_IDBA_re-assembly_contigs.fa_assembly.RAST.CDS.1081_mRNA and bin13_IDBA_re-assembly_contigs.fa_assembly.RAST.CDS.1087_mRNA and bin13_IDBA_re-assembly_contigs.fa_assembly.RAST.CDS.335 and bin13_IDBA_re-assembly_contigs.fa_assembly.RAST.CDS.335_mRNA and bin13_IDBA_re-assembly_contigs.fa_assembly.RAST.CDS.1081 and bin13_IDBA_re-assembly_contigs.fa_assembly.RAST.CDS.1087

28. CDP-diacylglycerol synthetase (n-C14:0) (rxn08307_c0), EC 2.7.7.41
   CTP + 1,2-ditetradecanoyl-sn-glycerol 3-phosphate -> PPi + H+ + CDP-1,2-ditetradecanoylglycerol  (cytosol)
   Genes: bin13_IDBA_re-assembly_contigs.fa_assembly.RAST.CDS.721_mRNA and bin13_IDBA_re-assembly_contigs.fa_assembly.RAST.CDS.721

29. Phosphatidylserine syntase (n-C14:0) (rxn09206_c0), EC 2.7.8.8
   L-Serine + CDP-1,2-ditetradecanoylglycerol -> CMP + 2 H+ + phosphatidylserine ditetradecanoyl  (cytosol)
   Genes: bin13_IDBA_re-assembly_contigs.fa_assembly.RAST.CDS.858 and bin13_IDBA_re-assembly_contigs.fa_assembly.RAST.CDS.858_mRNA

30. Phosphatidylserine decarboxylase (n-C14:0) (rxn09198_c0), EC 4.1.1.65
   2 H+ + phosphatidylserine ditetradecanoyl -> CO2 + phosphatidylethanolamine ditetradecanoyl  (cytosol)
   Genes: bin13_IDBA_re-assembly_contigs.fa_assembly.RAST.CDS.720 and bin13_IDBA_re-assembly_contigs.fa_assembly.RAST.CDS.720_mRNA

31. aldose reductase (acetol) (rxn08122_c0)
   NADH + H+ + Acetol <-> NAD + (R)-1,2-Propanediol  (cytosol)
   Genes: bin13_IDBA_re-assembly_contigs.fa_assembly.RAST.CDS.1527_mRNA and bin13_IDBA_re-assembly_contigs.fa_assembly.RAST.CDS.1527